oleate biosynthesis IV (anaerobic) in Segatella copri DSM 18205
Subsystem of Generated by homology with MetaCyc database (JunGeng/Microbiota-D3), a genome-scale metabolic model of Segatella copri DSM 18205. It holds 3 reactions and 1 gene.

reaction | equation | compartment | EC | gene rule | PMID
(7Z)-3-oxo-hexadec-7-enoyl-[acp] reductase | 7Z-3-oxo-hexadec-7-enoyl-ACPs + NADPH + H+ => 3R-7Z-3-hydroxy-hexadec-7-enoyl-ACPs + NADP+ | system | 1.1.1.100 | fabG | -
(9Z)-3-oxo-octadec-9-enoyl-[acp] reductase | 9Z-3-oxo-octadec-9-enoyl-ACPs + NADPH + H+ => 3R-9Z-3-hydroxy-octadec-9-enoyl-ACPs + NADP+ | system | 1.1.1.100 | fabG | -
(5Z)-3-oxo-tetradec-5-enoyl-[acyl-carrier-protein] reductase | 5Z-3-oxo-tetradec-5-enoyl-ACPs + NADPH + H+ => 3R-5Z-3-hydroxy-tetradec-5-enoyl-ACPs + NADP+ | system | 1.1.1.100 | fabG | -